Generated from BioCyc Pathway/Genome Database (bernardnguyen/RetSynth): methylthiolincosamide biosynthesis
Organism: an organism or community that the file does not name
25 reactions and 5 genes.

reaction | equation | compartment | EC | gene rule | PMID
RXN-15789-CPD-19339/CPD-15318//CPD-17014/ERYTHROSE-4P.44. | alpha-D-sedoheptulopyranose 7-phosphate + alpha-D-ribose 5-phosphate → D-glycero-D-altro-octulose 8-phosphate + D-erythrose 4-phosphate | CCO-CYTOSOL | 2.2.1.- | G-34547 | -
RXN-15791 | D-glycero-D-altro-octulose 8-phosphate → aldehydo-octose 8-phosphate | CCO-CYTOSOL | 5.3.1.- | G-34548 | -
RXN-15792 | aldehydo-octose 8-phosphate ⇌ D-erythro-D-gluco-octose 8-phosphate | CCO-CYTOSOL | - | - | -
RXN-15793 | D-erythro-D-gluco-octose 8-phosphate + ATP → D-erythro-D-gluco-octose alpha-1,8-bisphosphate + ADP + H+ | CCO-CYTOSOL | 2.7.1.- | G-34551 | -
RXN-15794 | D-erythro-D-gluco-octose alpha-1,8-bisphosphate + H2O → D-erythro-D-gluco-octose alpha-1-phosphate + phosphate | CCO-CYTOSOL | 3.1.3.- | G-34549 | -
RXN-15795 | D-erythro-D-gluco-octose alpha-1-phosphate + GTP + H+ → GDP-D-erythro-alpha-D-gluco-octose + diphosphate | CCO-CYTOSOL | 2.7.7.- | G-34550 | -
RXN-15789-CPD-19339/CPD-16551//CPD-17014/ERYTHROSE-4P.44. | alpha-D-sedoheptulopyranose 7-phosphate + beta-D-ribose 5-phosphate → D-glycero-D-altro-octulose 8-phosphate + D-erythrose 4-phosphate | CCO-CYTOSOL | 2.2.1.- | G-34547 | -
RXN-15789-CPD-19339/CPD-15895//CPD-17014/ERYTHROSE-4P.44. | alpha-D-sedoheptulopyranose 7-phosphate + keto-D-ribose 5-phosphate → D-glycero-D-altro-octulose 8-phosphate + D-erythrose 4-phosphate | CCO-CYTOSOL | 2.2.1.- | G-34547 | -
RXN-15789-CPD-19339/RIBOSE-5P//CPD-17014/ERYTHROSE-4P.44. | alpha-D-sedoheptulopyranose 7-phosphate + D-ribose 5-phosphate → D-glycero-D-altro-octulose 8-phosphate + D-erythrose 4-phosphate | CCO-CYTOSOL | 2.2.1.- | G-34547 | -
RXN-15789-D-SEDOHEPTULOSE-7-P/CPD-15318//CPD-17014/ERYTHROSE-4P.54. | D-sedoheptulose 7-phosphate + alpha-D-ribose 5-phosphate → D-glycero-D-altro-octulose 8-phosphate + D-erythrose 4-phosphate | CCO-CYTOSOL | 2.2.1.- | G-34547 | -
RXN-15789-D-SEDOHEPTULOSE-7-P/CPD-16551//CPD-17014/ERYTHROSE-4P.54. | D-sedoheptulose 7-phosphate + beta-D-ribose 5-phosphate → D-glycero-D-altro-octulose 8-phosphate + D-erythrose 4-phosphate | CCO-CYTOSOL | 2.2.1.- | G-34547 | -
RXN-15789-D-SEDOHEPTULOSE-7-P/CPD-15895//CPD-17014/ERYTHROSE-4P.54. | D-sedoheptulose 7-phosphate + keto-D-ribose 5-phosphate → D-glycero-D-altro-octulose 8-phosphate + D-erythrose 4-phosphate | CCO-CYTOSOL | 2.2.1.- | G-34547 | -
RXN-15789 | D-sedoheptulose 7-phosphate + D-ribose 5-phosphate → D-glycero-D-altro-octulose 8-phosphate + D-erythrose 4-phosphate | CCO-CYTOSOL | 2.2.1.- | G-34547 | -
RXN-15790-CPD-18720/CPD-15318//CPD-17014/GAP.35. | alpha-D-fructofuranose 6-phosphate + alpha-D-ribose 5-phosphate → D-glycero-D-altro-octulose 8-phosphate + D-glyceraldehyde 3-phosphate | CCO-CYTOSOL | 2.2.1.- | G-34547 | -
RXN-15790-CPD-18720/CPD-16551//CPD-17014/GAP.35. | alpha-D-fructofuranose 6-phosphate + beta-D-ribose 5-phosphate → D-glycero-D-altro-octulose 8-phosphate + D-glyceraldehyde 3-phosphate | CCO-CYTOSOL | 2.2.1.- | G-34547 | -
RXN-15790-CPD-18720/CPD-15895//CPD-17014/GAP.35. | alpha-D-fructofuranose 6-phosphate + keto-D-ribose 5-phosphate → D-glycero-D-altro-octulose 8-phosphate + D-glyceraldehyde 3-phosphate | CCO-CYTOSOL | 2.2.1.- | G-34547 | -
RXN-15790-CPD-18720/RIBOSE-5P//CPD-17014/GAP.35. | alpha-D-fructofuranose 6-phosphate + D-ribose 5-phosphate → D-glycero-D-altro-octulose 8-phosphate + D-glyceraldehyde 3-phosphate | CCO-CYTOSOL | 2.2.1.- | G-34547 | -
RXN-15790-FRUCTOSE-6P/CPD-15318//CPD-17014/GAP.37. | beta-D-fructofuranose 6-phosphate + alpha-D-ribose 5-phosphate → D-glycero-D-altro-octulose 8-phosphate + D-glyceraldehyde 3-phosphate | CCO-CYTOSOL | 2.2.1.- | G-34547 | -
RXN-15790-FRUCTOSE-6P/CPD-16551//CPD-17014/GAP.37. | beta-D-fructofuranose 6-phosphate + beta-D-ribose 5-phosphate → D-glycero-D-altro-octulose 8-phosphate + D-glyceraldehyde 3-phosphate | CCO-CYTOSOL | 2.2.1.- | G-34547 | -
RXN-15790-FRUCTOSE-6P/CPD-15895//CPD-17014/GAP.37. | beta-D-fructofuranose 6-phosphate + keto-D-ribose 5-phosphate → D-glycero-D-altro-octulose 8-phosphate + D-glyceraldehyde 3-phosphate | CCO-CYTOSOL | 2.2.1.- | G-34547 | -
RXN-15790-FRUCTOSE-6P/RIBOSE-5P//CPD-17014/GAP.37. | beta-D-fructofuranose 6-phosphate + D-ribose 5-phosphate → D-glycero-D-altro-octulose 8-phosphate + D-glyceraldehyde 3-phosphate | CCO-CYTOSOL | 2.2.1.- | G-34547 | -
RXN-15790-CPD-15709/CPD-15318//CPD-17014/GAP.35. | D-fructose 6-phosphate + alpha-D-ribose 5-phosphate → D-glycero-D-altro-octulose 8-phosphate + D-glyceraldehyde 3-phosphate | CCO-CYTOSOL | 2.2.1.- | G-34547 | -
RXN-15790-CPD-15709/CPD-16551//CPD-17014/GAP.35. | D-fructose 6-phosphate + beta-D-ribose 5-phosphate → D-glycero-D-altro-octulose 8-phosphate + D-glyceraldehyde 3-phosphate | CCO-CYTOSOL | 2.2.1.- | G-34547 | -
RXN-15790-CPD-15709/CPD-15895//CPD-17014/GAP.35. | D-fructose 6-phosphate + keto-D-ribose 5-phosphate → D-glycero-D-altro-octulose 8-phosphate + D-glyceraldehyde 3-phosphate | CCO-CYTOSOL | 2.2.1.- | G-34547 | -
RXN-15790 | D-fructose 6-phosphate + D-ribose 5-phosphate → D-glycero-D-altro-octulose 8-phosphate + D-glyceraldehyde 3-phosphate | CCO-CYTOSOL | 2.2.1.- | G-34547 | -